Pyruvate metabolism in Escherichia coli MS 187 1
Subsystem of AGORA2 Escherichia coli MS 187 1, a genome-scale metabolic model of Escherichia coli MS 187 1, version 2.01. It holds 33 reactions and 66 genes.

1. L-Citramalyl-CoA hydro-lyase (3SCITMCOAHL)
   (3S)-citramalyl-CoA(5-) <-> Water + itaconyl-CoA(5-)  (cytosol)
   Genes: HMPREF9550_RS00415

2. aldehyde dehydrogenase (aminoacetaldehyde, nad[c]) (AACGLYDH), EC 1.2.1.3
   Aminoacetaldehyde + Water + Nicotinamide adenine dinucleotide <-> Glycine + 2 proton + Nicotinamide adenine dinucleotide - reduced  (cytosol)
   Genes: WP_001075690.1 or WP_000153502.1 or WP_000138605.1 or WP_000115936.1

3. (R)-Acetoin racemase (ACTNR)
   (R)-Acetoin <-> (S)-Acetoin  (cytosol)
   Genes: WP_000816280.1 or HMPREF9550_RS05485

4. 2-Oxogluterate synthase (AKGS), EC 1.2.4.2, 1.8.1.4, 2.3.1.61
   Carbon dioxide + Nicotinamide adenine dinucleotide - reduced + Succinyl-CoA -> 2-Oxoglutarate + Coenzyme A + Nicotinamide adenine dinucleotide  (cytosol)
   Genes: HMPREF9550_RS12140 or HMPREF9550_RS12145

5. alcohol dehydrogenase (glycerol) (ALCD19), EC 1.1.1.1
   D-Glyceraldehyde + proton + Nicotinamide adenine dinucleotide - reduced <-> Glycerol + Nicotinamide adenine dinucleotide  (cytosol)
   Genes: HMPREF9550_RS19520 or HMPREF9550_RS19920 or WP_000645220.1 or HMPREF9550_RS17990 or HMPREF9550_RS11785 or WP_001301151.1 or WP_024198738.1

6. Lactaldehyde Dehydrogenase (LCADi), EC 1.2.1.22
   Water + (S)-lactaldehyde + Nicotinamide adenine dinucleotide -> 2 proton + L-lactate + Nicotinamide adenine dinucleotide - reduced  (cytosol)
   Genes: HMPREF9550_RS19815

7. S lactate acetaldehyde lyase formate forming (LACL)
   L-lactate -> Acetaldehyde + Formate  (cytosol)
   Genes: HMPREF9550_RS11190

8. acetaldehyde dehydrogenase (acetylating) (ACALD), EC 1.2.1.10
   Acetaldehyde + Coenzyme A + Nicotinamide adenine dinucleotide <-> Acetyl-CoA + proton + Nicotinamide adenine dinucleotide - reduced  (cytosol)
   Genes: HMPREF9550_RS09495 or HMPREF9550_RS19520 or WP_000044314.1

9. Acetyl-CoA:carbon-dioxide ligase (ADP-forming) (ACCOACL), EC 6.4.1.2
   Acetyl-CoA + Carboxybiotin-carboxyl-carrier protein -> Holocarboxylase (biotin covalent bound to Lys residue of apoC) + Malonyl-CoA  (cytosol)
   Genes: HMPREF9550_RS01155 and HMPREF9550_RS16325

10. Pyruvate-flavodoxin oxidoreductase (EC 1.2.7.-) (POR4), EC 1.2.7.1
   Acetyl-CoA + Carbon dioxide + Reduced ferredoxin <-> Coenzyme A + Oxidized ferredoxin + proton + Pyruvate  (cytosol)
   Genes: HMPREF9550_RS18990

11. 2-aceto-2-hydroxybutanoate synthase (ACHBS), EC 2.2.1.6
   2-Oxobutanoate + proton + Pyruvate -> (S)-2-Aceto-2-hydroxybutanoate + Carbon dioxide  (cytosol)
   Genes: WP_000751614.1

12. 4-hydroxy-2-oxohexanoate pyruvate-lyase (propanal-forming) (HOHPL)
   Propanal + Pyruvate <-> 4-Hydroxy-2-oxohexanoate  (cytosol)
   Genes: WP_001013494.1 or HMPREF9550_RS00705

13. D-Lactate Dehydrogenase (LDH_D), EC 1.1.1.28
   D-lactate + Nicotinamide adenine dinucleotide <-> proton + Nicotinamide adenine dinucleotide - reduced + Pyruvate  (cytosol)
   Genes: (HMPREF9550_RS18975 or HMPREF9550_RS12890) or (HMPREF9550_RS12890 or HMPREF9550_RS18975)

14. pyruvate formate lyase (PFL), EC 2.3.1.54
   Coenzyme A + Pyruvate -> Acetyl-CoA + Formate  (cytosol)
   Genes: (HMPREF9550_RS15300 or HMPREF9550_RS01710 or HMPREF9550_RS12615) or (HMPREF9550_RS11620 or HMPREF9550_RS15295 or HMPREF9550_RS12620)

15. phosphotransacetylase (PTAr), EC 2.3.1.8
   Acetyl-CoA + hydrogenphosphate <-> Acetyl phosphate + Coenzyme A  (cytosol)
   Genes: WP_000086716.1 or HMPREF9550_RS04440

16. acetate kinase (ACKr), EC 2.7.2.1
   Acetate + ATP <-> Acetyl phosphate + ADP  (cytosol)
   Genes: (WP_000095707.1 or HMPREF9550_RS01705 or HMPREF9550_RS04435) or (HMPREF9550_RS01705 or WP_001295545.1)

17. acylphosphatase (2) (ACYP_2), EC 3.6.1.7
   Acetyl phosphate + Water -> Acetate + proton + hydrogenphosphate  (cytosol)
   Genes: HMPREF9550_RS0120790

18. Pyrophosphate:acetate phosphotransferase (PPIACPT)
   Acetate + Diphosphate -> Acetyl phosphate + hydrogenphosphate  (cytosol)
   Genes: WP_000661620.1 or WP_000240546.1 or HMPREF9550_RS13690 or HMPREF9550_RS19930 or WP_000855388.1 or HMPREF9550_RS09990

19. Formate-hydrogen lyase (FHL), EC 1.2.1.2, 1.12.1.2
   Formate + proton -> Carbon dioxide + Hydrogen  (cytosol)

20. pyruvate oxidase (POX), EC 1.2.2.2
   Water + Pyruvate + Ubiquinone-8 -> Acetate + Carbon dioxide + Ubiquinol-8  (cytosol)
   Genes: HMPREF9550_RS12845

21. L-Lactate dehydrogenase, irreversible (L_LACD)
   2 Ferricytochrome c + L-lactate -> 2 Ferrocytochrome C + 2 proton + Pyruvate  (cytosol)
   Genes: HMPREF9550_RS18520

22. L-Lactate dehydrogenase (ubiquinone) (L_LACD2), EC 1.1.2.3
   L-lactate + Ubiquinone-8 -> Pyruvate + Ubiquinol-8  (cytosol)
   Genes: HMPREF9550_RS18520

23. L-Lactate dehydrogenase (menaquinone) (L_LACD3), EC 1.1.2.3
   L-lactate + Menaquinone 8 -> Menaquinol 8 + Pyruvate  (cytosol)
   Genes: HMPREF9550_RS18520

24. Lactaldehyde reductase (glycolaldehyde) (LCAR2)
   glycolaldehyde + proton + Nicotinamide adenine dinucleotide - reduced <-> 1,2-Ethanediol + Nicotinamide adenine dinucleotide  (cytosol)
   Genes: HMPREF9550_RS04780 or WP_000013582.1

25. Malic Enzyme (NADP) (ME2), EC 1.1.1.40
   L-malate + Nicotinamide adenine dinucleotide phosphate -> Carbon dioxide + Nicotinamide adenine dinucleotide phosphate - reduced + Pyruvate  (cytosol)
   Genes: WP_000342644.1 or HMPREF9550_RS09535

26. Dihydroxyacetone phosphotransferase (DHAPT), EC 2.7.1.121
   glycerone + Phosphoenolpyruvate -> Dihydroxyacetone phosphate + Pyruvate  (cytosol)
   Genes: HMPREF9550_RS17280 or HMPREF9550_RS17280 or HMPREF9550_RS17280 or HMPREF9550_RS17285 or HMPREF9550_RS17280 or HMPREF9550_RS17290

27. Methylglyoxal Synthase (MGSA), EC 4.2.3.3
   Dihydroxyacetone phosphate -> methylglyoxal + hydrogenphosphate  (cytosol)
   Genes: WP_000424181.1 or HMPREF9550_RS11315

28. Lactoylglutathione Lyase (LGTHL), EC 4.4.1.5
   Reduced glutathione + methylglyoxal -> (R)-S-lactoylglutathionate(1-)  (cytosol)
   Genes: WP_001237796.1 or HMPREF9550_RS06330

29. Hydroxyacylglutathione Hydrolase (GLYOX), EC 3.1.2.6
   Water + (R)-S-lactoylglutathionate(1-) -> Reduced glutathione + proton + D-lactate  (cytosol)
   Genes: HMPREF9550_RS18800 or WP_001052717.1

30. D-Lactate dehydrogenase irreversible (D_LACD), EC 1.1.2.4, 1.1.2.5
   2 Ferricytochrome c + D-lactate -> 2 Ferrocytochrome C + 2 proton + Pyruvate  (cytosol)
   Genes: HMPREF9550_RS18975 or HMPREF9550_RS12890

31. D-lactate dehydrogenase (LDH_D2), EC 1.1.2.4
   D-lactate + Ubiquinone-8 -> Pyruvate + Ubiquinol-8  (cytosol)
   Genes: HMPREF9550_RS18975 or HMPREF9550_RS12890

32. phosphoenolpyruvate carboxylase (PPC), EC 4.1.1.31
   Carbon dioxide + Water + Phosphoenolpyruvate -> proton + Oxaloacetate + hydrogenphosphate  (cytosol)
   Genes: WP_001005579.1 or HMPREF9550_RS15275

33. Pyrophosphate:oxaloacetate carboxy-lyase (transphosphorylating) (PPIOAACL)
   Oxaloacetate + Diphosphate -> Carbon dioxide + Phosphoenolpyruvate + hydrogenphosphate  (cytosol)
   Genes: HMPREF9550_RS17780 or WP_000122080.1